Reactions with no subsystem in Acinetobacter baumannii ATCC 17978 (part 2 of 4)
Subsystem of Acinetobacter baumannii ATCC 17978 SEED model (ModelSEED/ProjectNotebooks), a genome-scale metabolic model of Acinetobacter baumannii ATCC 17978. It holds 781 reactions and 452 genes.

- Glycerol-3-phosphate + fa11coa → CoA + 1-isoheptadecanoyl-sn-glycerol 3-phosphate in the cytosol. isoheptadecanoyl-glycerol-3-phosphate O-acyltransferase (EC 2.3.1.15), encoded by peg.3197.
- CoA + Octodecanoyl-ACP ⇌ strcoa + ACP in the cytosol. stearyl-ACP:[acyl-carrier-protein] transferase (EC 2.3.1.3), encoded by peg.843.
- Glycerol-3-phosphate + strcoa → CoA + 1-octadecanoyl-sn-glycerol 3-phosphate in the cytosol. stearoyl-glycerol-3-phosphate O-acyltransferase (EC 2.3.1.15), encoded by peg.3197.
- H2O + 1-octadecanoyl-sn-glycerol 3-phosphate ⇌ H+ + Glycerol-3-phosphate + ocdca in the cytosol. Lysophospholipase L1 (2-acylglycerophosphotidate, n-C18:0) (periplasm) (EC 3.1.1.5), encoded by peg.2157 or peg.2211 or peg.2417.
- Glycerol-3-phosphate + CDP-1,2-dihexadecanoylglycerol ⇌ CMP + Phosphatidylglycerophosphate dihexadecanoyl in the cytosol. Phosphatidylglycerol synthase (n-C16:0) (EC 2.7.8.5), encoded by peg.320.
- H2O + Phosphatidylglycerophosphate dihexadecanoyl → Phosphate + H+ + Phosphatidylglycerol dihexadecanoyl in the cytosol. phosphatidylglycerol phosphate phosphatase (n-C16:0) (EC 3.1.3.27), encoded by peg.3498.
- H2O + 2-octadecanoyl-sn-glycerol 3-phosphate ⇌ H+ + Glycerol-3-phosphate + ocdca_C18H35O2 in the cytosol. Lysophospholipase L2 (2-acylglycerophosphotidate, n-C18:0) (EC 3.1.1.5), encoded by peg.2157 or peg.2211 or peg.2417.
- Glycerol-3-phosphate + Tetradecenoyl-ACP → ACP + 1-tetradec-7-enoyl-sn-glycerol 3-phosphate in the cytosol. glycerol-3-phosphate acyltransferase (C14:1) (EC 2.3.1.15), encoded by peg.3197.
- H2O + 1,2-ditetradec-7-enoyl-sn-glycerol 3-phosphate ⇌ H+ + tetradecenoate + 1-tetradec-7-enoyl-sn-glycerol 3-phosphate in the cytosol. Phospholipase A2 (phosphatidate, n-C14:1) (periplasm) (EC 3.1.1.4), encoded by peg.2013.
- H2O + 1,2-ditetradec-7-enoyl-sn-glycerol 3-phosphate ⇌ H+ + tetradecenoate + 2-tetradec-7-enoyl-sn-glycerol 3-phosphate in the cytosol. Phospholipase A1 (phosphatidate, n-C14:1) (periplasm) (EC 3.1.1.32), encoded by peg.2013.
- H2O + phosphatidylethanolamine ditetradec-7-enoyl ⇌ H+ + tetradecenoate + 2-Acyl-sn-glycero-3-phosphoethanolamine tetradec-7-enoyl in the cytosol. Phospholipase A1 (phosphatidylethanolamine, n-C14:1) (periplasm) (EC 3.1.1.32), encoded by peg.2013.
- H2O + 2-Acyl-sn-glycero-3-phosphoglycerol tetradec-7-enoyl ⇌ H+ + Glycerophosphoglycerol + tetradecenoate in the cytosol. Lysophospholipase L2 (2-acylglycerophosphoglycerol, n-C14:1) (EC 3.1.1.5), encoded by peg.2157 or peg.2211 or peg.2417.
- H2O + 2-Acyl-sn-glycero-3-phosphoglycerol hexadec-9-enoyl ⇌ H+ + Glycerophosphoglycerol + hexadecenoate in the cytosol. Lysophospholipase L2 (2-acylglycerophosphoglycerol, n-C16:1) (EC 3.1.1.5), encoded by peg.2157 or peg.2211 or peg.2417.
- H2O + 1-Acyl-sn-glycero-3-phosphoglycerol tetradec-7-enoyl ⇌ H+ + Glycerophosphoglycerol + tetradecenoate in the cytosol. Lysophospholipase L1 (2-acylglycerophosphoglycerol, n-C14:1) (periplasm) (EC 3.1.1.5), encoded by peg.2157 or peg.2211 or peg.2417.
- H2O + 1-Acyl-sn-glycero-3-phosphoglycerol octadecanoyl ⇌ H+ + Glycerophosphoglycerol + ocdca_C18H35O2 in the cytosol. Lysophospholipase L1 (2-acylglycerophosphoglycerol, n-C18:0) (periplasm) (EC 3.1.1.5), encoded by peg.2157 or peg.2211 or peg.2417.
- H2O + 1-Acyl-sn-glycero-3-phosphoglycerol octadecanoyl ⇌ H+ + ocdca + Glycerophosphoglycerol in the cytosol. Lysophospholipase L1 (2-acylglycerophosphoglycerol, n-C18:0) (periplasm) (EC 3.1.1.5), encoded by peg.2157 or peg.2211 or peg.2417.
- H2O + 1,2-dioctadecanoyl-sn-glycerol 3-phosphate ⇌ H+ + ocdca + 2-octadecanoyl-sn-glycerol 3-phosphate in the cytosol. Phospholipase A1 (phosphatidate, n-C18:0) (periplasm) (EC 3.1.1.32), encoded by peg.2013.
- H2O + Phosphatidylglycerol dioctadecanoyl ⇌ H+ + ocdca + 2-Acyl-sn-glycero-3-phosphoglycerol octadecanoyl in the cytosol. Phospholipase A1 (phosphatidylglycerol, n-C18:0) (periplasm) (EC 3.1.1.32), encoded by peg.2013.
- H2O + 2-Acyl-sn-glycero-3-phosphoethanolamine (n-C18:0) ⇌ H+ + Glycerophosphoethanolamine + ocdca in the cytosol. Lysophospholipase L2 (2-acylglycerophosphoethanolamine, n-C18:0) (EC 3.1.1.5), encoded by peg.2157 or peg.2211 or peg.2417.
- H2O + 1-Acyl-sn-glycero-3-phosphoethanolamine tetradecanoyl ⇌ H+ + Glycerophosphoethanolamine + Myristic acid in the cytosol. Lysophospholipase L1 (2-acylglycerophosphoethanolamine, n-C14:0) (periplasm) (EC 3.1.1.5), encoded by peg.2157 or peg.2211 or peg.2417.
- H2O + 2-Acyl-sn-glycero-3-phosphoethanolamine tetradecanoyl ⇌ H+ + Glycerophosphoethanolamine + Myristic acid in the cytosol. Lysophospholipase L2 (2-acylglycerophosphoethanolamine, n-C14:0) (EC 3.1.1.5), encoded by peg.2157 or peg.2211 or peg.2417.
- H2O + 2-Acyl-sn-glycero-3-phosphoethanolamine dodecanoyl ⇌ H+ + Glycerophosphoethanolamine + ddca in the cytosol. Lysophospholipase L2 (2-acylglycerophosphoethanolamine, n-C12:0) (EC 3.1.1.5), encoded by peg.2157 or peg.2211 or peg.2417.
- H2O + Phosphatidylglycerol didodecanoyl ⇌ H+ + ddca + 1-Acyl-sn-glycero-3-phosphoglycerol dodecanoyl in the cytosol. Phospholipase A2 (phosphatidylglycerol, n-C12:0) (periplasm) (EC 3.1.1.4), encoded by peg.2013.
- H2O + 1,2-didodecanoyl-sn-glycerol 3-phosphate ⇌ H+ + ddca + 1-dodecanoyl-sn-glycerol 3-phosphate in the cytosol. Phospholipase A2 (phosphatidate, n-C12:0) (periplasm) (EC 3.1.1.4), encoded by peg.2013.
- Dodecanoyl-ACP + 1-dodecanoyl-sn-glycerol 3-phosphate → ACP + 1,2-didodecanoyl-sn-glycerol 3-phosphate in the cytosol. 1-tetradecanoyl-sn-glycerol 3-phosphate O-acyltransferase (n-C12:0) (EC 2.3.1.51), encoded by peg.3104.
- ATP + 1,2-Diacyl-sn-glycerol didodecanoyl ⇌ ADP + 1,2-didodecanoyl-sn-glycerol 3-phosphate in the cytosol. diacylglycerol kinase (n-C12:0) (EC 2.7.1.107), encoded by peg.2769.
- CTP + 1,2-didodecanoyl-sn-glycerol 3-phosphate ⇌ PPi + CDP-1,2-didodecanoylglycerol in the cytosol. CDP-diacylglycerol synthetase (n-C12:0) (EC 2.7.7.41), encoded by peg.2062.
- L-Serine + CDP-1,2-didodecanoylglycerol → CMP + H+ + phosphatidylserine didodecanoyl in the cytosol. Phosphatidylserine syntase (n-C12:0) (EC 2.7.8.8), encoded by peg.3126.
- 2 H+ + phosphatidylserine didodecanoyl ⇌ CO2 + phosphatidylethanolamine didodecanoyl in the cytosol. Phosphatidylserine decarboxylase (n-C12:0) (EC 4.1.1.65), encoded by peg.3484.
- H2O + 1,2-ditetradecanoyl-sn-glycerol 3-phosphate ⇌ H+ + Myristic acid + 2-tetradecanoyl-sn-glycerol 3-phosphate in the cytosol. Phospholipase A1 (phosphatidate, n-C14:0) (periplasm) (EC 3.1.1.32), encoded by peg.2013.
- H2O + phosphatidylethanolamine ditetradecanoyl ⇌ H+ + Myristic acid + 2-Acyl-sn-glycero-3-phosphoethanolamine tetradecanoyl in the cytosol. Phospholipase A1 (phosphatidylethanolamine, n-C14:0) (periplasm) (EC 3.1.1.32), encoded by peg.2013.
- H2O + Phosphatidylglycerol ditetradecanoyl ⇌ H+ + Myristic acid + 2-Acyl-sn-glycero-3-phosphoglycerol tetradecanoyl in the cytosol. Phospholipase A1 (phosphatidylglycerol, n-C14:0) (periplasm) (EC 3.1.1.32), encoded by peg.2013.
- H2O + 1-tetradecanoyl-sn-glycerol 3-phosphate ⇌ H+ + Glycerol-3-phosphate + Myristic acid in the cytosol. Lysophospholipase L1 (2-acylglycerophosphotidate, n-C14:0) (periplasm) (EC 3.1.1.5), encoded by peg.2157 or peg.2211 or peg.2417.
- Glycerol-3-phosphate + Dodecanoyl-ACP → ACP + 1-dodecanoyl-sn-glycerol 3-phosphate in the cytosol. glycerol-3-phosphate acyltransferase (C12:0) (EC 2.3.1.15), encoded by peg.3197.
- Glycerol-3-phosphate + CDP-1,2-dihexadec-9-enoylglycerol ⇌ CMP + Phosphatidylglycerophosphate dihexadec-9-enoyl in the cytosol. Phosphatidylglycerol synthase (n-C16:1) (EC 2.7.8.5), encoded by peg.320.
- H2O + Phosphatidylglycerophosphate dihexadec-9-enoyl → Phosphate + H+ + Phosphatidylglycerol dihexadec-9-enoyl in the cytosol. phosphatidylglycerol phosphate phosphatase (n-C16:1) (EC 3.1.3.27), encoded by peg.3498.
- H2O + Phosphatidylglycerol dihexadec-9-enoyl ⇌ H+ + hexadecenoate + 2-Acyl-sn-glycero-3-phosphoglycerol hexadec-9-enoyl in the cytosol. Phospholipase A1 (phosphatidylglycerol, n-C16:1) (periplasm) (EC 3.1.1.32), encoded by peg.2013.
- H2O + phosphatidylethanolamine dihexadec-9enoyl ⇌ H+ + hexadecenoate + 2-Acyl-sn-glycero-3-phosphoethanolamine hexadec-9-enoyl in the cytosol. Phospholipase A1 (phosphatidylethanolamine, n-C16:1) (periplasm) (EC 3.1.1.32), encoded by peg.2013.
- H2O + 1,2-dihexadec-9-enoyl-sn-glycerol 3-phosphate ⇌ H+ + hexadecenoate + 2-hexadec-9-enoyl-sn-glycerol 3-phosphate in the cytosol. Phospholipase A1 (phosphatidate, n-C16:1) (periplasm) (EC 3.1.1.32), encoded by peg.2013.
- H2O + 2-hexadec-9-enoyl-sn-glycerol 3-phosphate ⇌ H+ + Glycerol-3-phosphate + hexadecenoate in the cytosol. Lysophospholipase L2 (2-acylglycerophosphotidate, n-C16:1) (EC 3.1.1.5), encoded by peg.2157 or peg.2211 or peg.2417.
- H2O + 2-tetradec-7-enoyl-sn-glycerol 3-phosphate ⇌ H+ + Glycerol-3-phosphate + tetradecenoate in the cytosol. Lysophospholipase L2 (2-acylglycerophosphotidate, n-C14:1) (EC 3.1.1.5), encoded by peg.2157 or peg.2211 or peg.2417.
- Glycerol-3-phosphate + Octadecanoyl-ACP → ACP + 1-octadecanoyl-sn-glycerol 3-phosphate in the cytosol. glycerol-3-phosphate acyltransferase (C18:0) (EC 2.3.1.15), encoded by peg.3197.
- Octadecanoyl-ACP + 1-octadecanoyl-sn-glycerol 3-phosphate → ACP + 1,2-dioctadecanoyl-sn-glycerol 3-phosphate in the cytosol. 1-octadecanoyl-sn-glycerol 3-phosphate O-acyltransferase (n-C18:0) (EC 2.3.1.51), encoded by peg.3104.
- CTP + 1,2-dioctadecanoyl-sn-glycerol 3-phosphate ⇌ PPi + CDP-1,2-dioctadecanoylglycerol in the cytosol. CDP-diacylglycerol synthetase (n-C18:0) (EC 2.7.7.41), encoded by peg.2062.
- L-Serine + CDP-1,2-dioctadecanoylglycerol → CMP + H+ + phosphatidylserine dioctadecanoyl in the cytosol. Phosphatidylserine syntase (n-C18:0) (EC 2.7.8.8), encoded by peg.3126.
- 2 H+ + phosphatidylserine dioctadecanoyl ⇌ CO2 + phosphatidylethanolamine dioctadecanoyl in the cytosol. Phosphatidylserine decarboxylase (n-C18:0) (EC 4.1.1.65), encoded by peg.3484.
- H2O + phosphatidylethanolamine dioctadecanoyl ⇌ H+ + ocdca_C18H35O2 + 2-Acyl-sn-glycero-3-phosphoethanolamine (n-C18:0) in the cytosol. Phospholipase A1 (phosphatidylethanolamine, n-C18:0) (periplasm) (EC 3.1.1.32), encoded by peg.2013.
- H2O + 1,2-dioctadecanoyl-sn-glycerol 3-phosphate ⇌ H+ + ocdca_C18H35O2 + 2-octadecanoyl-sn-glycerol 3-phosphate in the cytosol. Phospholipase A1 (phosphatidate, n-C18:0) (periplasm) (EC 3.1.1.32), encoded by peg.2013.
- H2O + Phosphatidylglycerol dioctadecanoyl ⇌ H+ + ocdca_C18H35O2 + 1-Acyl-sn-glycero-3-phosphoglycerol octadecanoyl in the cytosol. Phospholipase A2 (phosphatidylglycerol, n-C18:0) (periplasm) (EC 3.1.1.4), encoded by peg.2013.
- H2O + phosphatidylethanolamine dioctadecanoyl ⇌ 3 H+ + ocdca_C18H35O2 + L-2-Lysophosphatidylethanolamine in the cytosol. Phospholipase A2 (phosphatidylethanolamine, n-C18:0) (periplasm) (EC 3.1.1.4), encoded by peg.2013.
- H2O + Phosphatidylglycerol dioctadecanoyl ⇌ H+ + ocdca_C18H35O2 + 2-Acyl-sn-glycero-3-phosphoglycerol octadecanoyl in the cytosol. Phospholipase A1 (phosphatidylglycerol, n-C18:0) (periplasm) (EC 3.1.1.32), encoded by peg.2013.
- H2O + 2-Acyl-sn-glycero-3-phosphoglycerol octadecanoyl ⇌ H+ + ocdca + Glycerophosphoglycerol in the cytosol. Lysophospholipase L2 (2-acylglycerophosphoglycerol, n-C18:0) (EC 3.1.1.5), encoded by peg.2157 or peg.2211 or peg.2417.
- H2O + phosphatidylethanolamine dioctadecanoyl ⇌ H+ + ocdca + 2-Acyl-sn-glycero-3-phosphoethanolamine (n-C18:0) in the cytosol. Phospholipase A1 (phosphatidylethanolamine, n-C18:0) (periplasm) (EC 3.1.1.32), encoded by peg.2013.
- H2O + phosphatidylethanolamine dioctadecanoyl ⇌ 3 H+ + ocdca + L-2-Lysophosphatidylethanolamine in the cytosol. Phospholipase A2 (phosphatidylethanolamine, n-C18:0) (periplasm) (EC 3.1.1.4), encoded by peg.2013.
- H2O + phosphatidylethanolamine dioctadec-11-enoyl ⇌ H+ + L-2-Lysophosphatidylethanolamine + octadecenoate in the cytosol. Phospholipase A2 (phosphatidylethanolamine, n-C18:1) (periplasm) (EC 3.1.1.4), encoded by peg.2013.
- H2O + H+ + L-2-Lysophosphatidylethanolamine → Glycerophosphoethanolamine + ocdca in the cytosol. Lysophospholipase L1 (2-acylglycerophosphoethanolamine, n-C18:0) (periplasm) (EC 3.1.1.5), encoded by peg.2157 or peg.2211 or peg.2417.
- H2O + H+ + L-2-Lysophosphatidylethanolamine → Glycerophosphoethanolamine + ocdca_C18H35O2 in the cytosol. Lysophospholipase L1 (2-acylglycerophosphoethanolamine, n-C18:0) (periplasm) (EC 3.1.1.5), encoded by peg.2157 or peg.2211 or peg.2417.
- H2O + 1,2-dioctadec-11-enoyl-sn-glycerol 3-phosphate ⇌ H+ + octadecenoate + 1-octadec-11-enoyl-sn-glycerol 3-phosphate in the cytosol. Phospholipase A2 (phosphatidate, n-C18:1) (periplasm) (EC 3.1.1.4), encoded by peg.2013.
- H2O + Phosphatidylglycerol dioctadec-11-enoyl ⇌ H+ + octadecenoate + 1-Acyl-sn-glycero-3-phosphoglycerol octadec-11-enoyl in the cytosol. Phospholipase A2 (phosphatidylglycerol, n-C18:1) (periplasm) (EC 3.1.1.4), encoded by peg.2013.
- ATP + CoA + H+ + octadecenoate → PPi + AMP + Octadecenoyl-CoA in the cytosol. fatty-acid--CoA ligase (octadecenoate) (EC 6.2.1.3), encoded by peg.1429 or peg.1910 or (peg.211 and peg.212) or peg.402.
- H2O + Phosphatidylglycerol dioctadec-11-enoyl ⇌ H+ + octadecenoate + 2-Acyl-sn-glycero-3-phosphoglycerol octadec-11-enoyl in the cytosol. Phospholipase A1 (phosphatidylglycerol, n-C18:1) (periplasm) (EC 3.1.1.32), encoded by peg.2013.
- H2O + 1-octadec-11-enoyl-sn-glycerol 3-phosphate ⇌ H+ + Glycerol-3-phosphate + octadecenoate in the cytosol. Lysophospholipase L1 (2-acylglycerophosphotidate, n-C18:1) (periplasm) (EC 3.1.1.5), encoded by peg.2157 or peg.2211 or peg.2417.
- Glycerol-3-phosphate + CDP-1,2-dioctadec-11-enoylglycerol ⇌ CMP + Phosphatidylglycerophosphate dioctadec-11-enoyl in the cytosol. Phosphatidylglycerol synthase (n-C18:1) (EC 2.7.8.5), encoded by peg.320.
- H2O + Phosphatidylglycerophosphate dioctadec-11-enoyl → Phosphate + H+ + Phosphatidylglycerol dioctadec-11-enoyl in the cytosol. phosphatidylglycerol phosphate phosphatase (n-C18:1) (EC 3.1.3.27), encoded by peg.3498.
- Glycerol-3-phosphate + CDP-1,2-ditetradecanoylglycerol ⇌ CMP + Phosphatidylglycerophosphate ditetradecanoyl in the cytosol. Phosphatidylglycerol synthase (n-C14:0) (EC 2.7.8.5), encoded by peg.320.
- H2O + Phosphatidylglycerophosphate ditetradecanoyl → Phosphate + H+ + Phosphatidylglycerol ditetradecanoyl in the cytosol. phosphatidylglycerol phosphate phosphatase (n-C14:0) (EC 3.1.3.27), encoded by peg.3498.
- H2O + 1-tetradec-7-enoyl-sn-glycerol 3-phosphate ⇌ H+ + Glycerol-3-phosphate + tetradecenoate in the cytosol. Lysophospholipase L1 (2-acylglycerophosphotidate, n-C14:1) (periplasm) (EC 3.1.1.5), encoded by peg.2157 or peg.2211 or peg.2417.
- Glycerol-3-phosphate + Hexadecenoyl-ACP → ACP + 1-hexadec-9-enoyl-sn-glycerol 3-phosphate in the cytosol. glycerol-3-phosphate acyltransferase (C16:1) (EC 2.3.1.15), encoded by peg.3197.
- Hexadecenoyl-ACP + 1-hexadec-9-enoyl-sn-glycerol 3-phosphate → ACP + 1,2-dihexadec-9-enoyl-sn-glycerol 3-phosphate in the cytosol. 1-hexadec-7-enoyl-sn-glycerol 3-phosphate O-acyltransferase (n-C16:1) (EC 2.3.1.51), encoded by peg.3104.
- ATP + 1,2-Diacyl-sn-glycerol dihexadec-9-enoyl ⇌ ADP + 1,2-dihexadec-9-enoyl-sn-glycerol 3-phosphate in the cytosol. diacylglycerol kinase (n-C16:1) (EC 2.7.1.107), encoded by peg.2769.
- CTP + 1,2-dihexadec-9-enoyl-sn-glycerol 3-phosphate ⇌ PPi + CDP-1,2-dihexadec-9-enoylglycerol in the cytosol. CDP-diacylglycerol synthetase (n-C16:1) (EC 2.7.7.41), encoded by peg.2062.
- L-Serine + CDP-1,2-dihexadec-9-enoylglycerol → CMP + H+ + phosphatidylserine dihexadec-9-enoyl in the cytosol. Phosphatidylserine syntase (n-C16:1) (EC 2.7.8.8), encoded by peg.3126.
- 2 H+ + phosphatidylserine dihexadec-9-enoyl ⇌ CO2 + phosphatidylethanolamine dihexadec-9enoyl in the cytosol. Phosphatidylserine decarboxylase (n-C16:1) (EC 4.1.1.65), encoded by peg.3484.
- H2O + phosphatidylethanolamine dihexadec-9enoyl ⇌ H+ + hexadecenoate + 1-Acyl-sn-glycero-3-phosphoethanolamine hexadec-9-enoyl in the cytosol. Phospholipase A2 (phosphatidylethanolamine, n-C16:1) (periplasm) (EC 3.1.1.4), encoded by peg.2013.
- ATP + CoA + H+ + hexadecenoate → PPi + AMP + Hexadecenoyl-CoA in the cytosol. fatty-acid--CoA ligase (hexadecenoate), peroxisomal (EC 6.2.1.3), encoded by peg.1429 or peg.1910 or (peg.211 and peg.212) or peg.402.
- H2O + 1,2-dihexadec-9-enoyl-sn-glycerol 3-phosphate ⇌ H+ + hexadecenoate + 1-hexadec-9-enoyl-sn-glycerol 3-phosphate in the cytosol. Phospholipase A2 (phosphatidate, n-C16:1) (periplasm) (EC 3.1.1.4), encoded by peg.2013.
- H2O + Phosphatidylglycerol dihexadec-9-enoyl ⇌ H+ + hexadecenoate + 1-Acyl-sn-glycero-3-phosphoglycerol hexadec-9-enoyl in the cytosol. Phospholipase A2 (phosphatidylglycerol, n-C16:1) (periplasm) (EC 3.1.1.4), encoded by peg.2013.
- Glycerol-3-phosphate + CDP-1,2-ditetradec-7-enoylglycerol ⇌ CMP + Phosphatidylglycerophosphate ditetradec-7-enoyl in the cytosol. Phosphatidylglycerol synthase (n-C14:1) (EC 2.7.8.5), encoded by peg.320.
- H2O + Phosphatidylglycerophosphate ditetradec-7-enoyl → Phosphate + H+ + Phosphatidylglycerol ditetradec-7-enoyl in the cytosol. phosphatidylglycerol phosphate phosphatase (n-C14:1) (EC 3.1.3.27), encoded by peg.3498.
- H2O + Phosphatidylglycerol ditetradec-7-enoyl ⇌ H+ + tetradecenoate + 2-Acyl-sn-glycero-3-phosphoglycerol tetradec-7-enoyl in the cytosol. Phospholipase A1 (phosphatidylglycerol, n-C14:1) (periplasm) (EC 3.1.1.32), encoded by peg.2013.
- H2O + phosphatidylethanolamine ditetradec-7-enoyl ⇌ H+ + tetradecenoate + 1-Acyl-sn-glycero-3-phosphoethanolamine tetradec-7-enoyl in the cytosol. Phospholipase A2 (phosphatidylethanolamine, n-C14:1) (periplasm) (EC 3.1.1.4), encoded by peg.2013.
- H2O + Phosphatidylglycerol ditetradec-7-enoyl ⇌ H+ + tetradecenoate + 1-Acyl-sn-glycero-3-phosphoglycerol tetradec-7-enoyl in the cytosol. Phospholipase A2 (phosphatidylglycerol, n-C14:1) (periplasm) (EC 3.1.1.4), encoded by peg.2013.
- Glycerol-3-phosphate + Octadecenoyl-ACP → ACP + 1-octadec-11-enoyl-sn-glycerol 3-phosphate in the cytosol. glycerol-3-phosphate acyltransferase (C18:1) (EC 2.3.1.15), encoded by peg.3197.
- Octadecenoyl-ACP + 1-octadec-11-enoyl-sn-glycerol 3-phosphate → ACP + 1,2-dioctadec-11-enoyl-sn-glycerol 3-phosphate in the cytosol. 1-octadec-7-enoyl-sn-glycerol 3-phosphate O-acyltransferase (n-C18:1) (EC 2.3.1.51), encoded by peg.3104.
- CTP + 1,2-dioctadec-11-enoyl-sn-glycerol 3-phosphate ⇌ PPi + CDP-1,2-dioctadec-11-enoylglycerol in the cytosol. CDP-diacylglycerol synthetase (n-C18:1) (EC 2.7.7.41), encoded by peg.2062.
- L-Serine + CDP-1,2-dioctadec-11-enoylglycerol → CMP + H+ + phosphatidylserine dioctadec-11-enoyl in the cytosol. Phosphatidylserine syntase (n-C18:1) (EC 2.7.8.8), encoded by peg.3126.
- 2 H+ + phosphatidylserine dioctadec-11-enoyl ⇌ CO2 + phosphatidylethanolamine dioctadec-11-enoyl in the cytosol. Phosphatidylserine decarboxylase (n-C18:1) (EC 4.1.1.65), encoded by peg.3484.
- H2O + phosphatidylethanolamine dioctadec-11-enoyl ⇌ H+ + octadecenoate + 2-Acyl-sn-glycero-3-phosphoethanolamine octadec-11-enoyl in the cytosol. Phospholipase A1 (phosphatidylethanolamine, n-C18:1) (periplasm) (EC 3.1.1.32), encoded by peg.2013.
- H2O + 1,2-dioctadec-11-enoyl-sn-glycerol 3-phosphate ⇌ H+ + octadecenoate + 2-octadec-11-enoyl-sn-glycerol 3-phosphate in the cytosol. Phospholipase A1 (phosphatidate, n-C18:1) (periplasm) (EC 3.1.1.32), encoded by peg.2013.
- ATP + 1,2-Diacyl-sn-glycerol dioctadec-11-enoyl ⇌ ADP + 1,2-dioctadec-11-enoyl-sn-glycerol 3-phosphate in the cytosol. diacylglycerol kinase (n-C18:1) (EC 2.7.1.107), encoded by peg.2769.
- H2O + 2-Acyl-sn-glycero-3-phosphoglycerol tetradecanoyl ⇌ H+ + Glycerophosphoglycerol + Myristic acid in the cytosol. Lysophospholipase L2 (2-acylglycerophosphoglycerol, n-C14:0) (EC 3.1.1.5), encoded by peg.2157 or peg.2211 or peg.2417.
- H2O + 2-Acyl-sn-glycero-3-phosphoglycerol hexadecanoyl ⇌ H+ + Palmitate + Glycerophosphoglycerol in the cytosol. Lysophospholipase L2 (2-acylglycerophosphoglycerol, n-C16:0) (EC 3.1.1.5), encoded by peg.2157 or peg.2211 or peg.2417.
- H2O + 1,2-dihexadecanoyl-sn-glycerol 3-phosphate ⇌ H+ + Palmitate + 2-hexadecanoyl-sn-glycerol 3-phosphate in the cytosol. Phospholipase A1 (phosphatidate, n-C16:0) (periplasm) (EC 3.1.1.32), encoded by peg.2013.
- H+ [extracellular] + Myristic acid [extracellular] ⇌ H+ [cytosol] + Myristic acid [cytosol]. Tetradecanoate transport via proton symport, encoded by peg.720.
- ATP + 1,2-Diacyl-sn-glycerol dioctadecanoyl ⇌ ADP + 1,2-dioctadecanoyl-sn-glycerol 3-phosphate in the cytosol. diacylglycerol kinase (n-C18:0) (EC 2.7.1.107), encoded by peg.2769.
- Tetradecenoyl-ACP + 1-tetradec-7-enoyl-sn-glycerol 3-phosphate → ACP + 1,2-ditetradec-7-enoyl-sn-glycerol 3-phosphate in the cytosol. 1-tetradec-7-enoyl-sn-glycerol 3-phosphate O-acyltransferase (n-C14:1) (EC 2.3.1.51), encoded by peg.3104.
- ATP + 1,2-Diacyl-sn-glycerol ditetradec-7-enoyl ⇌ ADP + 1,2-ditetradec-7-enoyl-sn-glycerol 3-phosphate in the cytosol. diacylglycerol kinase (n-C14:1) (EC 2.7.1.107), encoded by peg.2769.
- CTP + 1,2-ditetradec-7-enoyl-sn-glycerol 3-phosphate ⇌ PPi + CDP-1,2-ditetradec-7-enoylglycerol in the cytosol. CDP-diacylglycerol synthetase (n-C14:1) (EC 2.7.7.41), encoded by peg.2062.
- L-Serine + CDP-1,2-ditetradec-7-enoylglycerol → CMP + H+ + phosphatidylserine ditetradec-7-enoyl in the cytosol. Phosphatidylserine syntase (n-C14:1) (EC 2.7.8.8), encoded by peg.3126.
- 2 H+ + phosphatidylserine ditetradec-7-enoyl ⇌ CO2 + phosphatidylethanolamine ditetradec-7-enoyl in the cytosol. Phosphatidylserine decarboxylase (n-C14:1) (EC 4.1.1.65), encoded by peg.3484.
- NADPH + H+ + 4-methyl-3-oxo-hexanoyl-ACP ⇌ NADP + 4-methyl-3-hydroxy-hexanoyl-ACP in the cytosol. 4-methyl-3-oxo-hexanoyl-ACP:NADP+ oxidoreductase (EC 1.1.1.0), encoded by peg.1952 or peg.2171 or peg.844 or peg.981 or peg.995.
- 4-methyl-3-hydroxy-hexanoyl-ACP ⇌ H2O + 4-methyl-trans-hex-2-enoyl-ACP in the cytosol. 4-methyl-3-hydroxy-hexanoyl-ACP hydro-lyase (EC 4.2.1.0), encoded by peg.2056.
- NADH + H+ + 4-methyl-trans-hex-2-enoyl-ACP → NAD + 4-methyl-hexanoyl-ACP in the cytosol. 4-methyl-trans-hex-2-enoyl-ACP:NAD+ oxidoreductase (A-specific) (EC 1.3.1.0), encoded by peg.534.
- H+ + Malonyl-acyl-carrierprotein- + 4-methyl-hexanoyl-ACP → CO2 + ACP + 6-methyl-3-oxo-octanoyl-ACP in the cytosol. 4-methyl-hexanoyl-ACP:malonyl-[acyl-carrier-protein] C-acyltransferase (decarboxylating) (EC 2.3.1.0), encoded by peg.1250.
- NADPH + H+ + 6-methyl-3-oxo-octanoyl-ACP ⇌ NADP + 6-methyl-3-hydroxy-octanoyl-ACP in the cytosol. 6-methyl-3-oxo-octanoyl-ACP:NADP+ oxidoreductase (EC 1.1.1.0), encoded by peg.1952 or peg.2171 or peg.844 or peg.981 or peg.995.
- 6-methyl-3-hydroxy-octanoyl-ACP ⇌ H2O + 6-methyl-trans-oct-2-enoyl-ACP in the cytosol. 6-methyl-3-hydroxy-octanoyl-ACP hydro-lyase (EC 4.2.1.0), encoded by peg.2056.
- NADH + H+ + 6-methyl-trans-oct-2-enoyl-ACP → NAD + 6-methyl-octanoyl-ACP in the cytosol. 6-methyl-trans-oct-2-enoyl-ACP:NAD+ oxidoreductase (A-specific) (EC 1.3.1.0), encoded by peg.534.
- H+ + Malonyl-acyl-carrierprotein- + 6-methyl-octanoyl-ACP → CO2 + ACP + 8-methyl-3-oxo-decanoyl-ACP in the cytosol. 6-methyl-octanoyl-ACP:malonyl-[acyl-carrier-protein] C-acyltransferase (decarboxylating) (EC 2.3.1.0), encoded by peg.1250.
- NADPH + H+ + 8-methyl-3-oxo-decanoyl-ACP ⇌ NADP + 8-methyl-3-hydroxy-decanoyl-ACP in the cytosol. 8-methyl-3-oxo-decanoyl-ACP:NADP+ oxidoreductase (EC 1.1.1.0), encoded by peg.1952 or peg.2171 or peg.844 or peg.981 or peg.995.
- 8-methyl-3-hydroxy-decanoyl-ACP ⇌ H2O + 8-methyl-trans-dec-2-enoyl-ACP in the cytosol. 8-methyl-3-hydroxy-decanoyl-ACP hydro-lyase (EC 4.2.1.0), encoded by peg.2056.
- NADH + H+ + 8-methyl-trans-dec-2-enoyl-ACP → NAD + 8-methyl-decanoyl-ACP in the cytosol. 8-methyl-trans-dec-2-enoyl-ACP:NAD+ oxidoreductase (A-specific) (EC 1.3.1.0), encoded by peg.534.
- H+ + Malonyl-acyl-carrierprotein- + 8-methyl-decanoyl-ACP → CO2 + ACP + 10-methyl-3-oxo-dodecanoyl-ACP in the cytosol. 8-methyl-decanoyl-ACP:malonyl-[acyl-carrier-protein] C-acyltransferase (decarboxylating) (EC 2.3.1.0), encoded by peg.1250.
- NADPH + H+ + 10-methyl-3-oxo-dodecanoyl-ACP ⇌ NADP + 10-methyl-3-hydroxy-dodecanoyl-ACP in the cytosol. 10-methyl-3-oxo-dodecanoyl-ACP:NADP+ oxidoreductase (EC 1.1.1.0), encoded by peg.1952 or peg.2171 or peg.844 or peg.981 or peg.995.
- 10-methyl-3-hydroxy-dodecanoyl-ACP ⇌ H2O + 10-methyl-trans-dodec-2-enoyl-ACP in the cytosol. 10-methyl-3-hydroxy-dodecanoyl-ACP hydro-lyase (EC 4.2.1.0), encoded by peg.2056.
- NADH + H+ + 10-methyl-trans-dodec-2-enoyl-ACP → NAD + 10-methyl-dodecanoyl-ACP in the cytosol. 10-methyl-trans-dodec-2-enoyl-ACP:NAD+ oxidoreductase (A-specific) (EC 1.3.1.0), encoded by peg.534.
- H+ + Malonyl-acyl-carrierprotein- + 10-methyl-dodecanoyl-ACP → CO2 + ACP + 12-methyl-3-oxo-tetra-decanoyl-ACP in the cytosol. 10-methyl-dodecanoyl-ACP:malonyl-[acyl-carrier-protein] C-acyltransferase (decarboxylating) (EC 2.3.1.0), encoded by peg.1250.
- NADPH + H+ + 12-methyl-3-oxo-tetra-decanoyl-ACP ⇌ NADP + 12-methyl-3-hydroxy-tetra-decanoyl-ACP in the cytosol. 12-methyl-3-oxo-tetra-decanoyl-ACP:NADP+ oxidoreductase (EC 1.1.1.0), encoded by peg.1952 or peg.2171 or peg.844 or peg.981 or peg.995.
- 12-methyl-3-hydroxy-tetra-decanoyl-ACP ⇌ H2O + 12-methyl-trans-tetra-dec-2-enoyl-ACP in the cytosol. 12-methyl-3-hydroxy-tetra-decanoyl-ACP hydro-lyase (EC 4.2.1.0), encoded by peg.2056.
- NADH + H+ + 12-methyl-trans-tetra-dec-2-enoyl-ACP → NAD + 12-methyl-tetra-decanoyl-ACP in the cytosol. 12-methyl-trans-tetra-dec-2-enoyl-ACP:NAD+ oxidoreductase (A-specific) (EC 1.3.1.0), encoded by peg.534.
- H+ + Malonyl-acyl-carrierprotein- + 12-methyl-tetra-decanoyl-ACP → CO2 + ACP + 14-methyl-3-oxo-hexa-decanoyl-ACP in the cytosol. 12-methyl-tetra-decanoyl-ACP:malonyl-[acyl-carrier-protein] C-acyltransferase (decarboxylating) (EC 2.3.1.0), encoded by peg.1250.
- NADPH + H+ + 14-methyl-3-oxo-hexa-decanoyl-ACP ⇌ NADP + 14-methyl-3-hydroxy-hexa-decanoyl-ACP in the cytosol. 14-methyl-3-oxo-hexa-decanoyl-ACP:NADP+ oxidoreductase (EC 1.1.1.0), encoded by peg.1952 or peg.2171 or peg.844 or peg.981 or peg.995.
- 14-methyl-3-hydroxy-hexa-decanoyl-ACP ⇌ H2O + 14-methyl-trans-hexa-dec-2-enoyl-ACP in the cytosol. 14-methyl-3-hydroxy-hexa-decanoyl-ACP hydro-lyase (EC 4.2.1.0), encoded by peg.2056.
- NADH + H+ + 14-methyl-trans-hexa-dec-2-enoyl-ACP → NAD + 14-methyl-hexa-decanoyl-ACP in the cytosol. 14-methyl-trans-hexa-dec-2-enoyl-ACP:NAD+ oxidoreductase (A-specific) (EC 1.3.1.0), encoded by peg.534.
- Palmitoyl-CoA + 1-hexadecanoyl-sn-glycerol 3-phosphate → CoA + 1,2-dihexadecanoyl-sn-glycerol 3-phosphate in the cytosol. palmitoyl-1-acylglycerol-3-phosphate O-acyltransferase (EC 2.3.1.51), encoded by peg.3104.
- ATP + 1,2-Diacyl-sn-glycerol dihexadecanoyl ⇌ ADP + 1,2-dihexadecanoyl-sn-glycerol 3-phosphate in the cytosol. diacylglycerol kinase (n-C16:0) (EC 2.7.1.107), encoded by peg.2769.
- CTP + 1,2-dihexadecanoyl-sn-glycerol 3-phosphate ⇌ PPi + CDP-1,2-dihexadecanoylglycerol in the cytosol. CDP-diacylglycerol synthetase (n-C16:0) (EC 2.7.7.41), encoded by peg.2062.
- L-Serine + CDP-1,2-dihexadecanoylglycerol → CMP + H+ + phosphatidylserine dihexadecanoyl in the cytosol. Phosphatidylserine syntase (n-C16:0) (EC 2.7.8.8), encoded by peg.3126.
- 2 H+ + phosphatidylserine dihexadecanoyl ⇌ CO2 + phosphatidylethanolamine dihexadecanoyl in the cytosol. Phosphatidylserine decarboxylase (n-C16:0) (EC 4.1.1.65), encoded by peg.3484.
- Palmitoyl-ACP + 1-hexadecanoyl-sn-glycerol 3-phosphate → ACP + 1,2-dihexadecanoyl-sn-glycerol 3-phosphate in the cytosol. 1-hexadecanoyl-sn-glycerol 3-phosphate O-acyltransferase (n-C16:0) (EC 2.3.1.51), encoded by peg.3104.
- ATP + 1,2-Diacyl-sn-glycerol ditetradecanoyl ⇌ ADP + 1,2-ditetradecanoyl-sn-glycerol 3-phosphate in the cytosol. diacylglycerol kinase (n-C14:0) (EC 2.7.1.107), encoded by peg.2769.
- Myristoyl-ACP + 1-tetradecanoyl-sn-glycerol 3-phosphate → ACP + 1,2-ditetradecanoyl-sn-glycerol 3-phosphate in the cytosol. 1-tetradecanoyl-sn-glycerol 3-phosphate O-acyltransferase (n-C14:0) (EC 2.3.1.51), encoded by peg.3104.
- NADPH + H+ + 5-methyl-3-oxo-hexanoyl-ACP ⇌ NADP + 5-methyl-3-hydroxy-hexanoyl-ACP in the cytosol. 5-methyl-3-oxo-hexanoyl-ACP:NADP+ oxidoreductase (EC 1.1.1.0), encoded by peg.1952 or peg.2171 or peg.844 or peg.981 or peg.995.
- 5-methyl-3-hydroxy-hexanoyl-ACP ⇌ H2O + 5-methyl-trans-hex-2-enoyl-ACP in the cytosol. 5-methyl-3-hydroxy-hexanoyl-ACP hydro-lyase (EC 4.2.1.0), encoded by peg.2056.
- NADH + H+ + 5-methyl-trans-hex-2-enoyl-ACP → NAD + 5-methyl-hexanoyl-ACP in the cytosol. 5-methyl-trans-hex-2-enoyl-ACP:NAD+ oxidoreductase (A-specific) (EC 1.3.1.0), encoded by peg.534.
- H+ + Malonyl-acyl-carrierprotein- + 5-methyl-hexanoyl-ACP → CO2 + ACP + 7-methyl-3-oxo-octanoyl-ACP in the cytosol. 5-methyl-hexanoyl-ACP:malonyl-[acyl-carrier-protein] C-acyltransferase (decarboxylating) (EC 2.3.1.0), encoded by peg.1250.
- NADPH + H+ + 7-methyl-3-oxo-octanoyl-ACP ⇌ NADP + 7-methyl-3-hydroxy-octanoyl-ACP in the cytosol. 7-methyl-3-oxo-octanoyl-ACP:NADP+ oxidoreductase (EC 1.1.1.0), encoded by peg.1952 or peg.2171 or peg.844 or peg.981 or peg.995.
- 7-methyl-3-hydroxy-octanoyl-ACP ⇌ H2O + 7-methyl-trans-oct-2-enoyl-ACP in the cytosol. 7-methyl-3-hydroxy-octanoyl-ACP hydro-lyase (EC 4.2.1.0), encoded by peg.2056.
- NADH + H+ + 7-methyl-trans-oct-2-enoyl-ACP → NAD + 7-methyl-octanoyl-ACP in the cytosol. 7-methyl-trans-oct-2-enoyl-ACP:NAD+ oxidoreductase (A-specific) (EC 1.3.1.0), encoded by peg.534.
- H+ + Malonyl-acyl-carrierprotein- + 7-methyl-octanoyl-ACP → CO2 + ACP + 9-methyl-3-oxo-decanoyl-ACP in the cytosol. 7-methyl-octanoyl-ACP:malonyl-[acyl-carrier-protein] C-acyltransferase (decarboxylating) (EC 2.3.1.0), encoded by peg.1250.
- NADPH + H+ + 9-methyl-3-oxo-decanoyl-ACP ⇌ NADP + 9-methyl-3-hydroxy-decanoyl-ACP in the cytosol. 9-methyl-3-oxo-decanoyl-ACP:NADP+ oxidoreductase (EC 1.1.1.0), encoded by peg.1952 or peg.2171 or peg.844 or peg.981 or peg.995.
- 9-methyl-3-hydroxy-decanoyl-ACP ⇌ H2O + 9-methyl-trans-dec-2-enoyl-ACP in the cytosol. 9-methyl-3-hydroxy-decanoyl-ACP hydro-lyase (EC 4.2.1.0), encoded by peg.2056.
- NADH + H+ + 9-methyl-trans-dec-2-enoyl-ACP → NAD + 9-methyl-decanoyl-ACP in the cytosol. 9-methyl-trans-dec-2-enoyl-ACP:NAD+ oxidoreductase (A-specific) (EC 1.3.1.0), encoded by peg.534.
- H+ + Malonyl-acyl-carrierprotein- + 9-methyl-decanoyl-ACP → CO2 + ACP + 11-methyl-3-oxo-dodecanoyl-ACP in the cytosol. 9-methyl-decanoyl-ACP:malonyl-[acyl-carrier-protein] C-acyltransferase (decarboxylating) (EC 2.3.1.0), encoded by peg.1250.
- NADPH + H+ + 11-methyl-3-oxo-dodecanoyl-ACP ⇌ NADP + 11-methyl-3-hydroxy-dodecanoyl-ACP in the cytosol. 11-methyl-3-oxo-dodecanoyl-ACP:NADP+ oxidoreductase (EC 1.1.1.0), encoded by peg.1952 or peg.2171 or peg.844 or peg.981 or peg.995.
- 11-methyl-3-hydroxy-dodecanoyl-ACP ⇌ H2O + 11-methyl-trans-dodec-2-enoyl-ACP in the cytosol. 11-methyl-3-hydroxy-dodecanoyl-ACP hydro-lyase (EC 4.2.1.0), encoded by peg.2056.
- NADH + H+ + 11-methyl-trans-dodec-2-enoyl-ACP → NAD + 11-methyl-dodecanoyl-ACP in the cytosol. 11-methyl-trans-dodec-2-enoyl-ACP:NAD+ oxidoreductase (A-specific) (EC 1.3.1.0), encoded by peg.534.
- H+ + Malonyl-acyl-carrierprotein- + 11-methyl-dodecanoyl-ACP → CO2 + ACP + 13-methyl-3-oxo-tetra-decanoyl-ACP in the cytosol. 11-methyl-dodecanoyl-ACP:malonyl-[acyl-carrier-protein] C-acyltransferase (decarboxylating) (EC 2.3.1.0), encoded by peg.1250.
- NADPH + H+ + 13-methyl-3-oxo-tetra-decanoyl-ACP ⇌ NADP + 13-methyl-3-hydroxy-tetra-decanoyl-ACP in the cytosol. 13-methyl-3-oxo-tetra-decanoyl-ACP:NADP+ oxidoreductase (EC 1.1.1.0), encoded by peg.1952 or peg.2171 or peg.844 or peg.981 or peg.995.
- 13-methyl-3-hydroxy-tetra-decanoyl-ACP ⇌ H2O + 13-methyl-trans-tetra-dec-2-enoyl-ACP in the cytosol. 13-methyl-3-hydroxy-tetra-decanoyl-ACP hydro-lyase (EC 4.2.1.0), encoded by peg.2056.
- NADH + H+ + 13-methyl-trans-tetra-dec-2-enoyl-ACP → NAD + 13-methyl-tetra-decanoyl-ACP in the cytosol. 13-methyl-trans-tetra-dec-2-enoyl-ACP:NAD+ oxidoreductase (A-specific) (EC 1.3.1.0), encoded by peg.534.
- H+ + Malonyl-acyl-carrierprotein- + 13-methyl-tetra-decanoyl-ACP → CO2 + ACP + 15-methyl-3-oxo-hexa-decanoyl-ACP in the cytosol. 13-methyl-tetra-decanoyl-ACP:malonyl-[acyl-carrier-protein] C-acyltransferase (decarboxylating) (EC 2.3.1.0), encoded by peg.1250.
- NADPH + H+ + 15-methyl-3-oxo-hexa-decanoyl-ACP ⇌ NADP + 15-methyl-3-hydroxy-hexa-decanoyl-ACP in the cytosol. 15-methyl-3-oxo-hexa-decanoyl-ACP:NADP+ oxidoreductase (EC 1.1.1.0), encoded by peg.1952 or peg.2171 or peg.844 or peg.981 or peg.995.
- 15-methyl-3-hydroxy-hexa-decanoyl-ACP ⇌ H2O + 15-methyl-trans-hexa-dec-2-enoyl-ACP in the cytosol. 15-methyl-3-hydroxy-hexa-decanoyl-ACP hydro-lyase (EC 4.2.1.0), encoded by peg.2056.
- NADH + H+ + 15-methyl-trans-hexa-dec-2-enoyl-ACP → NAD + 15-methyl-hexa-decanoyl-ACP in the cytosol. 15-methyl-trans-hexa-dec-2-enoyl-ACP:NAD+ oxidoreductase (A-specific) (EC 1.3.1.0), encoded by peg.534.
- NADPH + H+ + 4-methyl-3-oxo-pentanoyl-ACP ⇌ NADP + 4-methyl-3-hydroxy-pentanoyl-ACP in the cytosol. 4-methyl-3-oxo-pentanoyl-ACP:NADP+ oxidoreductase (EC 1.1.1.0), encoded by peg.1952 or peg.2171 or peg.844 or peg.981 or peg.995.
- 4-methyl-3-hydroxy-pentanoyl-ACP ⇌ H2O + 4-methyl-trans-pent-2-enoyl-ACP in the cytosol. 4-methyl-3-hydroxy-pentanoyl-ACP hydro-lyase (EC 4.2.1.0), encoded by peg.2056.
- NADH + H+ + 4-methyl-trans-pent-2-enoyl-ACP → NAD + 4-methyl-pentanoyl-ACP in the cytosol. 4-methyl-trans-pent-2-enoyl-ACP:NAD+ oxidoreductase (A-specific) (EC 1.3.1.0), encoded by peg.534.
- H+ + Malonyl-acyl-carrierprotein- + 4-methyl-pentanoyl-ACP → CO2 + ACP + 6-methyl-3-oxo-heptanoyl-ACP in the cytosol. 4-methyl-pentanoyl-ACP:malonyl-[acyl-carrier-protein] C-acyltransferase (decarboxylating) (EC 2.3.1.0), encoded by peg.1250.
- NADPH + H+ + 6-methyl-3-oxo-heptanoyl-ACP ⇌ NADP + 6-methyl-3-hydroxy-heptanoyl-ACP in the cytosol. 6-methyl-3-oxo-heptanoyl-ACP:NADP+ oxidoreductase (EC 1.1.1.0), encoded by peg.1952 or peg.2171 or peg.844 or peg.981 or peg.995.
- 6-methyl-3-hydroxy-heptanoyl-ACP ⇌ H2O + 6-methyl-trans-hept-2-enoyl-ACP in the cytosol. 6-methyl-3-hydroxy-heptanoyl-ACP hydro-lyase (EC 4.2.1.0), encoded by peg.2056.
- NADH + H+ + 6-methyl-trans-hept-2-enoyl-ACP → NAD + 6-methyl-heptanoyl-ACP in the cytosol. 6-methyl-trans-hept-2-enoyl-ACP:NAD+ oxidoreductase (A-specific) (EC 1.3.1.0), encoded by peg.534.
- H+ + Malonyl-acyl-carrierprotein- + 6-methyl-heptanoyl-ACP → CO2 + ACP + 8-methyl-3-oxo-nonanoyl-ACP in the cytosol. 6-methyl-heptanoyl-ACP:malonyl-[acyl-carrier-protein] C-acyltransferase (decarboxylating) (EC 2.3.1.0), encoded by peg.1250.
- NADPH + H+ + 8-methyl-3-oxo-nonanoyl-ACP ⇌ NADP + 8-methyl-3-hydroxy-nonanoyl-ACP in the cytosol. 8-methyl-3-oxo-nonanoyl-ACP:NADP+ oxidoreductase (EC 1.1.1.0), encoded by peg.1952 or peg.2171 or peg.844 or peg.981 or peg.995.
- 8-methyl-3-hydroxy-nonanoyl-ACP ⇌ H2O + 8-methyl-trans-non-2-enoyl-ACP in the cytosol. 8-methyl-3-hydroxy-nonanoyl-ACP hydro-lyase (EC 4.2.1.0), encoded by peg.2056.
- NADH + H+ + 8-methyl-trans-non-2-enoyl-ACP → NAD + 8-methyl-nonanoyl-ACP in the cytosol. 8-methyl-trans-non-2-enoyl-ACP:NAD+ oxidoreductase (A-specific) (EC 1.3.1.0), encoded by peg.534.
- H+ + Malonyl-acyl-carrierprotein- + 8-methyl-nonanoyl-ACP → CO2 + ACP + 10-methyl-3-oxo-undecanoyl-ACP in the cytosol. 8-methyl-nonanoyl-ACP:malonyl-[acyl-carrier-protein] C-acyltransferase (decarboxylating) (EC 2.3.1.0), encoded by peg.1250.
- NADPH + H+ + 10-methyl-3-oxo-undecanoyl-ACP ⇌ NADP + 10-methyl-3-hydroxy-undecanoyl-ACP in the cytosol. 10-methyl-3-oxo-undecanoyl-ACP:NADP+ oxidoreductase (EC 1.1.1.0), encoded by peg.1952 or peg.2171 or peg.844 or peg.981 or peg.995.
- 10-methyl-3-hydroxy-undecanoyl-ACP ⇌ H2O + 10-methyl-trans-undec-2-enoyl-ACP in the cytosol. 10-methyl-3-hydroxy-undecanoyl-ACP hydro-lyase (EC 4.2.1.0), encoded by peg.2056.
- NADH + H+ + 10-methyl-trans-undec-2-enoyl-ACP → NAD + 10-methyl-undecanoyl-ACP in the cytosol. 10-methyl-trans-undec-2-enoyl-ACP:NAD+ oxidoreductase (A-specific) (EC 1.3.1.0), encoded by peg.534.
- H+ + Malonyl-acyl-carrierprotein- + 10-methyl-undecanoyl-ACP → CO2 + ACP + 12-methyl-3-oxo-tridecanoyl-ACP in the cytosol. 10-methyl-undecanoyl-ACP:malonyl-[acyl-carrier-protein] C-acyltransferase (decarboxylating) (EC 2.3.1.0), encoded by peg.1250.
- NADPH + H+ + 12-methyl-3-oxo-tridecanoyl-ACP ⇌ NADP + 12-methyl-3-hydroxy-tridecanoyl-ACP in the cytosol. 12-methyl-3-oxo-tridecanoyl-ACP:NADP+ oxidoreductase (EC 1.1.1.0), encoded by peg.1952 or peg.2171 or peg.844 or peg.981 or peg.995.
- 12-methyl-3-hydroxy-tridecanoyl-ACP ⇌ H2O + 12-methyl-trans-tridec-2-enoyl-ACP in the cytosol. 12-methyl-3-hydroxy-tridecanoyl-ACP hydro-lyase (EC 4.2.1.0), encoded by peg.2056.
- NADH + H+ + 12-methyl-trans-tridec-2-enoyl-ACP → NAD + 12-methyl-tridecanoyl-ACP in the cytosol. 12-methyl-trans-tridec-2-enoyl-ACP:NAD+ oxidoreductase (A-specific) (EC 1.3.1.0), encoded by peg.534.